One subsystem of prepared_model (Unsaif/metabolic_modelling_advancements), a genome-scale metabolic model of Pseudomonas putida KT2440: 3 reactions and 2 genes.
The model file names no subsystems; reactions are grouped by the subsystem or pathway that their identifiers have in BiGG, VMH, KEGG or MetaCyc, so a group may be only a fragment of its pathway.

- H2O + Diphosphate => 2 Phosphate in the cytosol. Inorganic diphosphatase, encoded by ppa.
- 47 GDP + Polyphosphate 50 => 47 GTP + Inorganic triphosphate in the cytosol. Polyphosphate utilization  GDP dependent, encoded by ppk.
- 47 ATP + Inorganic triphosphate <=> 47 ADP + Polyphosphate 50 in the cytosol. Polyphosphate kinase  PolyP synthesis, encoded by ppk.

Subsystem: Inorganic polyphosphates metabolism